Intracellular source/sink in Acinetobacter baumannii strain 470.1405
Subsystem of iCN718 strain model 470.1405, a genome-scale metabolic model of Acinetobacter baumannii strain 470.1405. It holds 1 reaction.

Boundary reactions, cytosol, enters the system: Acyl carrier protein.